Alanine, aspartate and glutamate metabolism - Streptococcus suis 05ZYH33 (serotype 2)
KEGG pathway ssu00250
Organism: Streptococcus suis 05ZYH33 (serotype 2) (Prokaryotes > Bacteria > Bacilli > Streptococcus)
Derived from the reference map by orthology, which does not show that the pathway is active here.
Class: Metabolism > Amino acid metabolism

Reactions:
* L-Glutamate <=> Ammonia + 2-Oxoglutarate. L-Glutamate + NADP+ + H2O <=> 2-Oxoglutarate + Ammonia + NADPH + H+ (R00248, EC 1.4.1.4). Catalysed by glutamate dehydrogenase (NADP+): SSU05_0252.
* L-Glutamate => L-Glutamine. ATP + L-Glutamate + Ammonia <=> ADP + Orthophosphate + L-Glutamine (R00253, EC 6.3.1.2). Catalysed by glutamine synthetase: SSU05_0160.
* L-Glutamine => Ammonia + L-Glutamate. L-Glutamine + H2O <=> L-Glutamate + Ammonia (R00256, EC 6.3.5.5). Catalysed by carbamoyl-phosphate synthase large subunit: SSU05_0792; carbamoyl-phosphate synthase small subunit: SSU05_0791.
* L-Glutamine => Carbamoyl phosphate. 2 ATP + L-Glutamine + HCO3- + H2O <=> 2 ADP + Orthophosphate + L-Glutamate + Carbamoyl phosphate (R00575, EC 6.3.5.5). Catalysed by carbamoyl-phosphate synthase large subunit: SSU05_0792; carbamoyl-phosphate synthase small subunit: SSU05_0791.
* L-Glutamine => D-Glucosamine 6-phosphate. L-Glutamine + D-Fructose 6-phosphate <=> L-Glutamate + D-Glucosamine 6-phosphate (R00768, EC 2.6.1.16). Catalysed by glutamine---fructose-6-phosphate transaminase (isomerizing): SSU05_0549.
* L-Glutamine => 5-Phosphoribosylamine. 5-Phosphoribosylamine + Diphosphate + L-Glutamate <=> L-Glutamine + 5-Phospho-alpha-D-ribose 1-diphosphate + H2O (R01072, EC 2.4.2.14). Catalysed by amidophosphoribosyltransferase: SSU05_0028.
* L-Alanine <=> Pyruvate. L-Alanine + 2-Oxoglutarate <=> Pyruvate + L-Glutamate (R00258, EC 2.6.1.2). Catalysed by alanine-synthesizing transaminase: SSU05_0349.
* L-Aspartate => L-Asparagine. ATP + L-Aspartate + Ammonia <=> AMP + Diphosphate + L-Asparagine (R00483, EC 6.3.1.1). Catalysed by aspartate--ammonia ligase: SSU05_0467.
* L-Asparagine => L-Aspartate. L-Asparagine + H2O <=> L-Aspartate + Ammonia (R00485, EC 3.5.1.1). Catalysed by L-asparaginase: SSU05_0345.
* L-Aspartate <=> L-Asparagine. ATP + L-Aspartate + L-Glutamine + H2O <=> AMP + Diphosphate + L-Asparagine + L-Glutamate (R00578, EC 6.3.5.4). Catalysed by asparagine synthase (glutamine-hydrolysing): SSU05_0912.
* L-Asparagine => 2-Oxosuccinamate. L-Asparagine + 2-Oxo acid <=> 2-Oxosuccinamate + L-Amino acid (R01346, EC 2.6.1.14). Catalysed by asparagine---oxo-acid transaminase: SSU05_0613.
* L-Aspartate => N6-(1,2-Dicarboxyethyl)-AMP. GTP + IMP + L-Aspartate <=> GDP + Orthophosphate + N6-(1,2-Dicarboxyethyl)-AMP (R01135, EC 6.3.4.4). Catalysed by adenylosuccinate synthase: SSU05_1966.
* N6-(1,2-Dicarboxyethyl)-AMP => Fumarate. N6-(1,2-Dicarboxyethyl)-AMP <=> Fumarate + AMP (R01083, EC 4.3.2.2). Catalysed by adenylosuccinate lyase: SSU05_0039.
* L-Aspartate => N-Carbamoyl-L-aspartate. Carbamoyl phosphate + L-Aspartate <=> Orthophosphate + N-Carbamoyl-L-aspartate (R01397, EC 2.1.3.2). Catalysed by aspartate carbamoyltransferase catalytic subunit: SSU05_0790.
* L-Aspartate => N-(L-Arginino)succinate. ATP + L-Citrulline + L-Aspartate <=> AMP + Diphosphate + N-(L-Arginino)succinate (R01954, EC 6.3.4.5). Catalysed by argininosuccinate synthase: SSU05_2017.
* N-(L-Arginino)succinate => Fumarate. N-(L-Arginino)succinate <=> Fumarate + L-Arginine (R01086, EC 4.3.2.1). Catalysed by argininosuccinate lyase: SSU05_2016.

Compounds on the reference map, across all species:
Ammonia; Pyruvate; L-Glutamate; 2-Oxoglutarate; Oxaloacetate; L-Alanine; Succinate; L-Aspartate; L-Glutamine; Fumarate; L-Asparagine; Citrate; Carbamoyl phosphate; Succinate semialdehyde; 4-Aminobutanoate; D-Glucosamine 6-phosphate; D-Aspartate; N-Carbamoyl-L-aspartate; 2-Oxoglutaramate; N-Acetyl-L-aspartate; 2-Oxosuccinamate; 5-Phosphoribosylamine; N-(L-Arginino)succinate; N6-(1,2-Dicarboxyethyl)-AMP; (S)-1-Pyrroline-5-carboxylate; N-Acetylaspartylglutamate; beta-Citryl-L-glutamate; N-Acetylaspartylglutamylglutamate

Related pathways:
* Glycolysis / Gluconeogenesis; Citrate cycle (TCA cycle); Arginine biosynthesis; Purine metabolism; Pyrimidine metabolism; Glycine, serine and threonine metabolism; Monobactam biosynthesis; Lysine biosynthesis; Arginine and proline metabolism; Cyanoamino acid metabolism; D-Amino acid metabolism; Glutathione metabolism; Amino sugar and nucleotide sugar metabolism; Pyruvate metabolism; Glyoxylate and dicarboxylate metabolism; Butanoate metabolism; C5-Branched dibasic acid metabolism; Nicotinate and nicotinamide metabolism; Pantothenate and CoA biosynthesis; Nitrogen metabolism
